EMBL GEMs Rodentibacter heylii 1998236014: Nucleotide Salvage Pathway
Organism: Rodentibacter heylii 1998236014
121 reactions and 51 genes.
The model file names no subsystems; reactions are grouped by the subsystem or pathway that their identifiers have in BiGG, VMH, KEGG or MetaCyc, so a group may be only a fragment of its pathway.

reaction | equation | compartment | EC | gene rule | PMID
23PDE2pp: 2',3'-cyclic-nucleotide phosphodiesterase (UMP) (periplasm) | 2',3'-Cyclic UMP + H2O -> 3'-UMP + H+ | periplasm | 3.1.4.16 | WP_077463266.1 | -
3NTD2pp: 3'-nucleotidase (UMP) (periplasm) | 3'-UMP + H2O -> Phosphate + Uridine | periplasm | 3.1.3.6 | WP_077463266.1 | -
23PDE4pp: 2',3'-cyclic-nucleotide phosphodiesterase (CMP) (periplasm) | 2',3'-Cyclic CMP + H2O -> 3'-cmp + H+ | periplasm | 3.1.4.16 | WP_077463266.1 | -
3NTD4pp: 3'-nucleotidase (CMP) (periplasm) | 3'-cmp + H2O -> Cytidine + Phosphate | periplasm | 3.1.3.6 | WP_077463266.1 | -
23PDE7pp: 2',3'-cyclic-nucleotide phosphodiesterase (AMP) (periplasm) | 2',3'-Cyclic AMP + H2O -> 3'-AMP + H+ | periplasm | 3.1.4.16 | WP_077463266.1 | -
3NTD7pp: 3'-nucleotidase (AMP) (periplasm) | 3'-AMP + H2O -> Adenosine + Phosphate | periplasm | 3.1.3.6 | WP_077463266.1 | -
23PDE9pp: 2',3'-cyclic-nucleotide phosphodiesterase (GMP) (periplasm) | 2',3'-Cyclic GMP + H2O -> 3'-GMP + H+ | periplasm | 3.1.4.16 | WP_077463266.1 | -
3NTD9pp: 3'-nucleotidase (GMP) (periplasm) | 3'-GMP + H2O -> Guanosine + Phosphate | periplasm | 3.1.3.6 | WP_077463266.1 | -
ADK1: Adenylate kinase | AMP + ATP <-> 2 ADP | cytosol | 2.7.4.3 | WP_077464225.1 | -
ADK3: Adentylate kinase (GTP) | AMP + GTP <-> ADP + GDP | cytosol | 2.7.4.4 | WP_077464225.1 | -
ADNCYC: Adenylate cyclase | ATP -> CAMP + Diphosphate | cytosol | 4.6.1.1 | WP_077463268.1 | -
PDE1: 3',5'-cyclic-nucleotide phosphodiesterase | CAMP + H2O -> AMP + H+ | cytosol | 3.1.4.53 | WP_077463791.1 | -
ADPRDP: ADPribose diphosphatase | ADPribose + H2O -> AMP + 2 H+ + Alpha-D-Ribose 5-phosphate | cytosol | 3.6.1.13 | WP_077462922.1 or WP_077463793.1 | -
AP4AS: Ap4A synthetase | 2 ATP + H+ -> P1,P4-Bis(5'-adenosyl) tetraphosphate + Diphosphate | cytosol | 2.7.7 | WP_077463405.1 | -
AP4AH: Ap4A hydrolase | P1,P4-Bis(5'-adenosyl) tetraphosphate + H2O -> 2 ADP + 2 H+ | cytosol | 3.6.1.41 | WP_077463667.1 | -
ATPHs: ATP amine hydrolysis (spontaneous) | ATP + H+ + H2O -> ITP + Ammonium | cytosol | 3.5.4.18 | none (spontaneous) | -
ADK4: Adentylate kinase (ITP) | AMP + ITP <-> ADP + IDP | cytosol | - | WP_077464225.1 | -
NTP10: Nucleoside-triphosphatase (ITP) | H2O + ITP -> H+ + IDP + Phosphate | cytosol | 3.6.1.5 | WP_077464628.1 | -
NTPP9: Nucleoside triphosphate pyrophosphorylase (itp) | H2O + ITP -> H+ + IMP + Diphosphate | cytosol | 3.6.1.8 | WP_077462490.1 | -
NTD11: 5'-nucleotidase (IMP) | H2O + IMP -> Inosine + Phosphate | cytosol | 3.1.3.5 | WP_077462963.1 or WP_077463068.1 | -
PUNP5: Purine-nucleoside phosphorylase (Inosine) | Inosine + Phosphate <-> Hypoxanthine + Alpha-D-Ribose 1-phosphate | cytosol | 2.4.2.15 | WP_077463265.1 | -
HXPRT: Hypoxanthine phosphoribosyltransferase (Hypoxanthine) | Hypoxanthine + 5-Phospho-alpha-D-ribose 1-diphosphate -> IMP + Diphosphate | cytosol | 2.4.2.8 | WP_077463918.1 | -
PUNP6: Purine-nucleoside phosphorylase (Deoxyinosine) | Deoxyinosine + Phosphate <-> 2-Deoxy-D-ribose 1-phosphate + Hypoxanthine | cytosol | 2.4.2.4 | WP_077463265.1 | -
DURIPP: Deoxyuridine phosphorylase | Deoxyuridine + Phosphate <-> 2-Deoxy-D-ribose 1-phosphate + Uracil | cytosol | 2.4.2.4 | WP_077463265.1 | -
PUNP2: Purine-nucleoside phosphorylase (Deoxyadenosine) | Deoxyadenosine + Phosphate <-> 2-Deoxy-D-ribose 1-phosphate + Adenine | cytosol | 2.4.2.1 | WP_077463265.1 | -
PUNP4: Purine-nucleoside phosphorylase (Deoxyguanosine) | Deoxyguanosine + Phosphate <-> 2-Deoxy-D-ribose 1-phosphate + Guanine | cytosol | 2.4.2.4 | WP_077463265.1 | -
GUAPRT: Guanine phosphoribosyltransferase | Guanine + 5-Phospho-alpha-D-ribose 1-diphosphate -> GMP + Diphosphate | cytosol | 2.4.2.8 | WP_077463918.1 | -
GK1: Guanylate kinase (GMP:ATP) | ATP + GMP <-> ADP + GDP | cytosol | 2.7.4.8 | WP_077462767.1 | -
NTD9: 5'-nucleotidase (GMP) | GMP + H2O -> Guanosine + Phosphate | cytosol | 3.1.3.5 | WP_077462963.1 or WP_077463068.1 | -
PUNP3: Purine-nucleoside phosphorylase (Guanosine) | Guanosine + Phosphate <-> Guanine + Alpha-D-Ribose 1-phosphate | cytosol | 2.4.2.15 | WP_077463265.1 | -
PUNP1: Purine-nucleoside phosphorylase (Adenosine) | Adenosine + Phosphate <-> Adenine + Alpha-D-Ribose 1-phosphate | cytosol | 2.4.2.1 | WP_077463265.1 | -
ADPT: Adenine phosphoribosyltransferase | Adenine + 5-Phospho-alpha-D-ribose 1-diphosphate -> AMP + Diphosphate | cytosol | 2.4.2.8 | WP_077464451.1 | -
PUNP7: Purine-nucleoside phosphorylase (Xanthosine) | Phosphate + Xanthosine <-> Alpha-D-Ribose 1-phosphate + Xanthine | cytosol | 2.4.2.1 | WP_077463265.1 | -
PYNP2r: Pyrimidine-nucleoside phosphorylase (uracil) | Phosphate + Uridine <-> Alpha-D-Ribose 1-phosphate + Uracil | cytosol | 2.4.2.3 | WP_077463090.1 | -
UPPRT: Uracil phosphoribosyltransferase | 5-Phospho-alpha-D-ribose 1-diphosphate + Uracil -> Diphosphate + UMP | cytosol | 2.4.2.9 | WP_077462627.1 or WP_077464533.1 | -
NTD2: 5'-nucleotidase (UMP) | H2O + UMP -> Phosphate + Uridine | cytosol | 3.1.3.5 | WP_077462194.1 or WP_077462963.1 or WP_077463068.1 | -
URIK2: Uridine kinase (GTP:Uridine) | GTP + Uridine -> GDP + H+ + UMP | cytosol | 2.7.1.48 | WP_077464568.1 | -
UMPK: UMP kinase | ATP + UMP <-> ADP + UDP | cytosol | 2.7.4.4 | WP_077463398.1 or WP_077464194.1 | -
CSND: Cytosine deaminase | Cytosine + H+ + H2O -> Ammonium + Uracil | cytosol | 3.5.4.1 | WP_077462531.1 or WP_077464258.1 | -
CYTK1: Cytidylate kinase (CMP) | ATP + CMP <-> ADP + CDP | cytosol | 2.7.4.25 | WP_077463398.1 | -
NDPK3: Nucleoside-diphosphate kinase (ATP:CDP) | ATP + CDP <-> ADP + CTP | cytosol | 2.7.4.6 | WP_077463046.1 or WP_077464225.1 | -
NTP5: Nucleoside-triphosphatase (CTP) | CTP + H2O -> CDP + H+ + Phosphate | cytosol | 3.6.1.5 | WP_077464628.1 | -
RNDR3: Ribonucleoside-diphosphate reductase (CDP) | CDP + Reduced thioredoxin -> DCDP + H2O + Oxidized thioredoxin | cytosol | 1.17.4.1 | WP_077462937.1 or (WP_077462796.1 and WP_077462799.1) or (WP_077462796.1 and WP_077462799.1 and WP_077462937.1) or (WP_077462796.1 and WP_077462799.1 and WP_077464431.1) | -
CYTK2: Cytidylate kinase (dCMP) | ATP + DCMP <-> ADP + DCDP | cytosol | 2.7.4.25 | WP_077463398.1 | -
NDPK7: Nucleoside-diphosphate kinase (ATP:dCDP) | ATP + DCDP <-> ADP + DCTP | cytosol | 2.7.4.6 | WP_077463046.1 or WP_077464225.1 | -
DCTPD: DCTP deaminase | DCTP + H+ + H2O -> DUTP + Ammonium | cytosol | 3.5.4.13 | WP_077464569.1 | -
DUTPDP: DUTP diphosphatase | DUTP + H2O -> DUMP + H+ + Diphosphate | cytosol | 3.6.1.23 | WP_077464100.1 | -
NTD1: 5'-nucleotidase (dUMP) | DUMP + H2O -> Deoxyuridine + Phosphate | cytosol | 3.1.3.89 | WP_077462194.1 or WP_077462842.1 or WP_077462963.1 or WP_077463068.1 | -
DURIK1: Deoxyuridine kinase (ATP:Deoxyuridine) | ATP + Deoxyuridine -> ADP + DUMP + H+ | cytosol | 2.7.1.21 | WP_077462630.1 | -
TMDS: Thymidylate synthase | DUMP + 5,10-Methylenetetrahydrofolate -> 7,8-Dihydrofolate + DTMP | cytosol | 2.1.1.45 | WP_077462530.1 | -
DTMPK: DTMP kinase | ATP + DTMP <-> ADP + DTDP | cytosol | 2.7.4.9 | WP_077463233.1 | -
NDPK4: Nucleoside-diphosphate kinase (ATP:dTDP) | ATP + DTDP <-> ADP + DTTP | cytosol | 2.7.4.6 | WP_077463046.1 or WP_077464225.1 | -
NTPP7: Nucleoside triphosphate pyrophosphorylase (dttp) | DTTP + H2O -> DTMP + H+ + Diphosphate | cytosol | 3.6.1.19 | WP_077462146.1 | -
NTD5: 5'-nucleotidase (dTMP) | DTMP + H2O -> Phosphate + Thymidine | cytosol | 3.1.3.89 | WP_077462194.1 or WP_077462842.1 or WP_077462963.1 or WP_077463068.1 | -
TMDK1: Thymidine kinase (ATP:thymidine) | ATP + Thymidine -> ADP + DTMP + H+ | cytosol | 2.7.1.21 | WP_077462630.1 | -
URIDK2r: Uridylate kinase (dUMP) | ATP + DUMP <-> ADP + DUDP | cytosol | 2.7.4.9 | WP_077464194.1 | -
NDPK6: Nucleoside-diphosphate kinase (ATP:dUDP) | ATP + DUDP <-> ADP + DUTP | cytosol | 2.7.4.6 | WP_077463046.1 or WP_077464225.1 | -
NTPP3: Nucleoside triphosphate pyrophosphorylase (dctp) | DCTP + H2O -> DCMP + H+ + Diphosphate | cytosol | 3.6.1.65 | WP_077462146.1 | -
NTD3: 5'-nucleotidase (dCMP) | DCMP + H2O -> Deoxycytidine + Phosphate | cytosol | 3.1.3.89 | WP_077462842.1 or WP_077462963.1 or WP_077463068.1 | -
DCYTD: Deoxycytidine deaminase | Deoxycytidine + H+ + H2O -> Deoxyuridine + Ammonium | cytosol | 3.5.4.5 | WP_077464244.1 | -
NTPP4: Nucleoside triphosphate pyrophosphorylase (ctp) | CTP + H2O -> CMP + H+ + Diphosphate | cytosol | 3.6.1.8 | WP_077462146.1 | -
RNTR3: Ribonucleoside triphosphate reductase  CTP | CTP + Reduced thioredoxin -> DCTP + H2O + Oxidized thioredoxin | cytosol | 1.17.4.2 | WP_077462401.1 | -
RNTR3c: Ribonucleoside-triphosphate reductase (CTP) (flavodoxin) | CTP + Flavodoxin (reduced) - obsolete -> DCTP + H2O + Flavodoxin (oxidized) - obsolete | cytosol | - | WP_077462401.1 and WP_077464435.1 | -
RNTR3c2: Ribonucleoside-triphosphate reductase (CTP) (flavodoxin) | CTP + 2 Flavodoxin reduced + 2 H+ -> DCTP + 2 Flavodoxin semi oxidized + H2O | cytosol | - | WP_077462401.1 and WP_077464435.1 | -
DGUNC: Diguanylate cyclase | 2 GTP -> 2 Diphosphate + Cyclic diguanosine monophosphate | cytosol | - | WP_077462614.1 or WP_077462958.1 or WP_077462959.1 or WP_077463825.1 or WP_077464248.1 | -
GTPHs: GTP amine hydrolysis (spontaneous) | GTP + H+ + H2O -> Ammonium + XTP | cytosol | - | none (spontaneous) | -
NTPP11: Nucleoside triphosphate pyrophosphorylase (xtp) | H2O + XTP -> H+ + Diphosphate + Xanthosine 5'-phosphate | cytosol | 3.6.1.66 | WP_077462490.1 | -
NTD10: 5'-nucleotidase (XMP) | H2O + Xanthosine 5'-phosphate -> Phosphate + Xanthosine | cytosol | 3.1.3.5 | WP_077462963.1 or WP_077463068.1 | -
LDGUNPD: Linear diguanylate phosphodiesterase | H2O + 5-Phosphoguanylyl(3->5)guanosine -> 2 GMP + H+ | cytosol | - | - | -
MSAR: Malonic semialdehyde reductase | H+ + Malonate semialdehyde + NADPH -> 3-Hydroxypropanoate + NADP+ | cytosol | 1.1.1.298 | WP_077462334.1 | -
NDPK1: Nucleoside-diphosphate kinase (ATP:GDP) | ATP + GDP <-> ADP + GTP | cytosol | 2.7.4.6 | WP_077463046.1 or WP_077464225.1 | -
NDPK2: Nucleoside-diphosphate kinase (ATP:UDP) | ATP + UDP <-> ADP + UTP | cytosol | 2.7.4.6 | WP_077463046.1 or WP_077464225.1 | -
NTPP8: Nucleoside triphosphate pyrophosphorylase (utp) | H2O + UTP -> H+ + Diphosphate + UMP | cytosol | 3.6.1.8 | WP_077462146.1 | -
RNTR4: Ribonucleoside triphosphate reductase  UTP | Reduced thioredoxin + UTP -> DUTP + H2O + Oxidized thioredoxin | cytosol | 1.17.4.2 | WP_077462401.1 | -
RNTR4c: Ribonucleoside-triphosphate reductase (UTP) (flavodoxin) | UTP + Flavodoxin (reduced) - obsolete -> DUTP + H2O + Flavodoxin (oxidized) - obsolete | cytosol | - | WP_077462401.1 and WP_077464435.1 | -
RNTR4c2: Ribonucleoside-triphosphate reductase (UTP) (flavodoxin) | 2 Flavodoxin reduced + 2 H+ + UTP -> DUTP + 2 Flavodoxin semi oxidized + H2O | cytosol | - | WP_077462401.1 and WP_077464435.1 | -
NNATr: Nicotinate-nucleotide adenylyltransferase | ATP + H+ + Nicotinate D-ribonucleotide <-> Deamino-NAD+ + Diphosphate | cytosol | 2.7.7.18 | - | -
NTD10pp: 5'-nucleotidase (XMP) | H2O + Xanthosine 5'-phosphate -> Phosphate + Xanthosine | periplasm | 3.1.3.5 | WP_077462963.1 | -
NTD11pp: 5'-nucleotidase (IMP) | H2O + IMP -> Inosine + Phosphate | periplasm | 3.1.3.5 | WP_077462963.1 | -
NTD12pp: 5'-nucleotidase (dIMP) (periplasm) | DIMP + H2O -> Deoxyinosine + Phosphate | periplasm | - | WP_077462963.1 | -
NTD1pp: 5'-nucleotidase (dUMP) | DUMP + H2O -> Deoxyuridine + Phosphate | periplasm | 3.1.3.89 | WP_077462963.1 | -
NTD2pp: 5'-nucleotidase (UMP) | H2O + UMP -> Phosphate + Uridine | periplasm | 3.1.3.5 | WP_077462963.1 | -
NTD3pp: 5'-nucleotidase (dCMP) | DCMP + H2O -> Deoxycytidine + Phosphate | periplasm | 3.1.3.89 | WP_077462963.1 | -
NTD4: 5'-nucleotidase (CMP) | CMP + H2O -> Cytidine + Phosphate | cytosol | 3.1.3.91 | WP_077462963.1 or WP_077463068.1 | -
CYTD: Cytidine deaminase | Cytidine + H+ + H2O -> Ammonium + Uridine | cytosol | 3.5.4.5 | WP_077464244.1 | -
CYTDK2: Cytidine kinase (GTP) | Cytidine + GTP -> CMP + GDP + H+ | cytosol | 2.7.1.48 | WP_077464568.1 | -
NTD4pp: 5'-nucleotidase (CMP) | CMP + H2O -> Cytidine + Phosphate | periplasm | 3.1.3.91 | WP_077462963.1 | -
NTD5pp: 5'-nucleotidase (dTMP) | DTMP + H2O -> Phosphate + Thymidine | periplasm | 3.1.3.89 | WP_077462963.1 | -
NTD6pp: 5'-nucleotidase (dAMP) | DAMP + H2O -> Deoxyadenosine + Phosphate | periplasm | 3.1.3.89 | WP_077462963.1 | -
NTD7: 5'-nucleotidase (AMP) | AMP + H2O -> Adenosine + Phosphate | cytosol | 3.1.3.5 | WP_077462963.1 or WP_077463068.1 | -
ADA: Adenosine deaminase | Adenosine + H+ + H2O -> Inosine + Ammonium | cytosol | 3.5.4.4 | WP_077464202.1 | -
ADNK1: Adenosine kinase | Adenosine + ATP -> ADP + AMP + H+ | cytosol | 2.7.1.74 | WP_077464225.1 | -
NTD7pp: 5'-nucleotidase (AMP) | AMP + H2O -> Adenosine + Phosphate | periplasm | 3.1.3.5 | WP_077462963.1 | -
NTD8pp: 5'-nucleotidase (dGMP) | DGMP + H2O -> Deoxyguanosine + Phosphate | periplasm | 3.1.3.89 | WP_077462963.1 | -
NTD9pp: 5'-nucleotidase (GMP) | GMP + H2O -> Guanosine + Phosphate | periplasm | 3.1.3.5 | WP_077462963.1 | -
NTP3: Nucleoside-triphosphatase (GTP) | GTP + H2O -> GDP + H+ + Phosphate | cytosol | 3.6.5.6 | WP_077464628.1 | -
NTPP2: Nucleoside triphosphate pyrophosphorylase (gtp) | GTP + H2O -> GMP + H+ + Diphosphate | cytosol | 3.6.1.8 | WP_077462146.1 or WP_077464512.1 | -
NTPP6: Nucleoside triphosphate pyrophosphorylase (atp) | ATP + H2O -> AMP + H+ + Diphosphate | cytosol | 3.6.1.8 | WP_077462146.1 | -
NTPTP2: Nucleoside triphosphate tripolyhydrolase | GTP + H2O -> Guanosine + Inorganic triphosphate | cytosol | - | WP_077463183.1 | -
RNDR1: Ribonucleoside-diphosphate reductase (ADP) | ADP + Reduced thioredoxin -> DADP + H2O + Oxidized thioredoxin | cytosol | 1.17.4.1 | WP_077462937.1 or (WP_077462796.1 and WP_077462799.1) or (WP_077462796.1 and WP_077462799.1 and WP_077462937.1) or (WP_077462796.1 and WP_077462799.1 and WP_077464431.1) | -
DADK: Deoxyadenylate kinase | ATP + DAMP <-> ADP + DADP | cytosol | 2.7.4.3 | WP_077462792.1 or WP_077464225.1 | -
NDPK8: Nucleoside-diphosphate kinase (ATP:dADP) | ATP + DADP <-> ADP + DATP | cytosol | 2.7.4.6 | WP_077463046.1 or WP_077464225.1 | -
DATPHs: DATP amine hydrolysis (spontaneous) | DATP + H+ + H2O -> DITP + Ammonium | cytosol | - | none (spontaneous) | -
NTPP10: Nucleoside triphosphate pyrophosphorylase (ditp) | DITP + H2O -> DIMP + H+ + Diphosphate | cytosol | 3.6.1.66 | WP_077462490.1 | -
NTD12: 5'-nucleotidase (dIMP) | DIMP + H2O -> Deoxyinosine + Phosphate | cytosol | - | WP_077462842.1 or WP_077463068.1 | -
NTPP5: Nucleoside triphosphate pyrophosphorylase (datp) | DATP + H2O -> DAMP + H+ + Diphosphate | cytosol | 3.6.1.19 | WP_077462146.1 or WP_077463478.1 | -
NTD6: 5'-nucleotidase (dAMP) | DAMP + H2O -> Deoxyadenosine + Phosphate | cytosol | 3.1.3.89 | WP_077462842.1 or WP_077462963.1 or WP_077463068.1 | -
DADA: Deoxyadenosine deaminase | Deoxyadenosine + H+ + H2O -> Deoxyinosine + Ammonium | cytosol | 3.5.4.4 | WP_077464202.1 | -
RNDR2: Ribonucleoside-diphosphate reductase (GDP) | GDP + Reduced thioredoxin -> DGDP + H2O + Oxidized thioredoxin | cytosol | 1.17.4.1 | WP_077462937.1 or (WP_077462796.1 and WP_077462799.1) or (WP_077462796.1 and WP_077462799.1 and WP_077462937.1) or (WP_077462796.1 and WP_077462799.1 and WP_077464431.1) | -
DGK1: Deoxyguanylate kinase (dGMP:ATP) | ATP + DGMP <-> ADP + DGDP | cytosol | 2.7.4.8 | WP_077462767.1 | -
NDPK5: Nucleoside-diphosphate kinase (ATP:dGDP) | ATP + DGDP <-> ADP + DGTP | cytosol | 2.7.4.6 | WP_077463046.1 or WP_077464225.1 | -
NTPP1: Nucleoside triphosphate pyrophosphorylase (dgtp) | DGTP + H2O -> DGMP + H+ + Diphosphate | cytosol | 3.6.1.19 | WP_077462146.1 or WP_077464512.1 | -
NTD8: 5'-nucleotidase (dGMP) | DGMP + H2O -> Deoxyguanosine + Phosphate | cytosol | 3.1.3.89 | WP_077462842.1 or WP_077462963.1 or WP_077463068.1 | -
NTPTP1: Nucleoside triphosphate tripolyhydrolase | DGTP + H2O -> Deoxyguanosine + Inorganic triphosphate | cytosol | 3.1.5.1 | WP_077463183.1 | -
RNDR4: Ribonucleoside-diphosphate reductase (UDP) | Reduced thioredoxin + UDP -> DUDP + H2O + Oxidized thioredoxin | cytosol | 1.17.4.1 | WP_077462937.1 or (WP_077462796.1 and WP_077462799.1) or (WP_077462796.1 and WP_077462799.1 and WP_077462937.1) or (WP_077462796.1 and WP_077462799.1 and WP_077464431.1) | -
RNTR1: Ribonucleoside triphosphate reductase  ATP | ATP + Reduced thioredoxin -> DATP + H2O + Oxidized thioredoxin | cytosol | 1.17.4.2 | WP_077462401.1 | -
RNTR1c: Ribonucleoside-triphosphate reductase (ATP) (flavodoxin) | ATP + Flavodoxin (reduced) - obsolete -> DATP + H2O + Flavodoxin (oxidized) - obsolete | cytosol | - | WP_077462401.1 and WP_077464435.1 | -
RNTR1c2: Ribonucleoside-triphosphate reductase (ATP) (flavodoxin) | ATP + 2 Flavodoxin reduced + 2 H+ -> DATP + 2 Flavodoxin semi oxidized + H2O | cytosol | - | WP_077462401.1 and WP_077464435.1 | -
RNTR2: Ribonucleoside triphosphate reductase  GTP | GTP + Reduced thioredoxin -> DGTP + H2O + Oxidized thioredoxin | cytosol | 1.17.4.2 | WP_077462401.1 | -
RNTR2c: Ribonucleoside-triphosphate reductase (GTP) (flavodoxin) | GTP + Flavodoxin (reduced) - obsolete -> DGTP + H2O + Flavodoxin (oxidized) - obsolete | cytosol | - | WP_077462401.1 and WP_077464435.1 | -
RNTR2c2: Ribonucleoside-triphosphate reductase (GTP) (flavodoxin) | 2 Flavodoxin reduced + GTP + 2 H+ -> DGTP + 2 Flavodoxin semi oxidized + H2O | cytosol | - | WP_077462401.1 and WP_077464435.1 | -